One subsystem of AGORA 1.03 Corynebacterium aurimucosum ATCC 700975, a genome-scale metabolic model of Corynebacterium aurimucosum ATCC 700975: 12 reactions and 8 genes.

reaction | equation | compartment | EC | gene rule | PMID
beta-fructofuranosidase | Water + Sucrose 6-phosphate → D-Fructose + D-Glucose 6-phosphate | cytosol | 3.2.1.26 | g.2212.peg.1823 | -
alpha,alpha-trehalose-phosphate synthase (UDP-forming) | D-Glucose 6-phosphate + UDPglucose → proton + alpha,alpha-Trehalose 6-phosphate + UDP | cytosol | 2.4.1.15 | g.2212.peg.1747 | -
trehalose-phosphatase | Water + alpha,alpha-Trehalose 6-phosphate → hydrogenphosphate + Trehalose | cytosol | 3.1.3.12 | g.2212.peg.1090 | -
maltose trehalose isomerase | Trehalose ⇌ Maltose | cytosol | 5.4.99.16 | g.2212.peg.2201 | -
Amylomaltase (maltotriose) | Maltose + maltotriose → D-glucose + Maltotetraose | cytosol | 2.4.1.25 | g.2212.peg.502 | -
Amylomaltase (maltotetraose) | Maltose + Maltotetraose → D-glucose + maltopentaose | cytosol | 2.4.1.25 | g.2212.peg.502 | -
Amylomaltase (maltopentaose) | Maltose + maltopentaose → D-glucose + Maltohexaose | cytosol | 2.4.1.25 | g.2212.peg.502 | -
Amylomaltase (maltohexaose) | Maltose + Maltohexaose → D-glucose + maltoheptaose | cytosol | 2.4.1.25 | g.2212.peg.502 | -
maltose O-acetyltransferase | Acetyl-CoA + Maltose ⇌ Acetyl-maltose + Coenzyme A | cytosol | 2.3.1.79 | g.2212.peg.849 | -
glycogen phosphorylase | Glycogen + hydrogenphosphate → D-Glucose 1-phosphate | cytosol | - | g.2212.peg.82 | -
3 phospho D glyceroyl phosphate alpha D glucose 1 phosphate 6 phosphotransferase | 3-Phospho-D-glyceroyl phosphate + D-Glucose 1-phosphate ⇌ 3-Phospho-D-glycerate + Alpha-D-Glucose 1,6-bisphosphate | cytosol | - | g.2212.peg.109 | -
maltose-6-phosphate hydrolase | Water + Maltose 6-phosphate → D-Glucose 6-phosphate + D-glucose | cytosol | - | - | -

Genes: g.2212.peg.502, g.2212.peg.1823, g.2212.peg.109, g.2212.peg.82, g.2212.peg.849, g.2212.peg.2201, g.2212.peg.1090, g.2212.peg.1747

Subsystem: Starch and sucrose metabolism